Metabolic pathways - Brucella suis ZW046 (part 2 of 7)
KEGG pathway bsg01100
Organism: Brucella suis ZW046 (Prokaryotes > Bacteria > Alphaproteobacteria > Brucella)
The steps and any description are KEGG's general ones. This genome's genes are matched to them by orthology.

## Gluconeogenesis, oxaloacetate => fructose-6P (module M00003, complete in this genome)
7) Glycerone phosphate + D-Glyceraldehyde 3-phosphate <=> D-Fructose 1,6-bisphosphate. D-Fructose 1,6-bisphosphate <=> Glycerone phosphate + D-Glyceraldehyde 3-phosphate (R01068, EC 4.1.2.13). Catalysed by fructose-bisphosphate aldolase, class II: IY72_15300.
8) D-Fructose 1,6-bisphosphate <=> D-Fructose 6-phosphate. D-Fructose 1,6-bisphosphate + H2O <=> D-Fructose 6-phosphate + Orthophosphate (R00762, EC 3.1.3.11). Catalysed by fructose-1,6-bisphosphatase I: IY72_15305; fructose-1,6-bisphosphatase II / sedoheptulose-1,7-bisphosphatase: glpX (IY72_06040).

## PreQ1 biosynthesis, GTP => 7-Aminomethyl-7-deazaguanine (module M00988, complete in this genome)
1) GTP <=> Formamidopyrimidine nucleoside triphosphate. Reaction R00428 (IY72_05080), as in step 1 of module M00126.
2) Formamidopyrimidine nucleoside triphosphate <=> 2,5-Diaminopyrimidine nucleoside triphosphate. Reaction R05046 (IY72_05080), as in step 2 of module M00126.
3) 2,5-Diaminopyrimidine nucleoside triphosphate <=> 2,5-Diamino-6-(5'-triphosphoryl-3',4'-trihydroxy-2'-oxopentyl)-amino-4-oxopyrimidine. Reaction R05048 (IY72_05080), as in step 3 of module M00126.
4) 2,5-Diamino-6-(5'-triphosphoryl-3',4'-trihydroxy-2'-oxopentyl)-amino-4-oxopyrimidine <=> 7,8-Dihydroneopterin 3'-triphosphate. Reaction R04639 (IY72_05080), as in step 4 of module M00126.
5) 7,8-Dihydroneopterin 3'-triphosphate <=> 6-Carboxy-5,6,7,8-tetrahydropterin. 7,8-Dihydroneopterin 3'-triphosphate + H2O <=> 6-Carboxy-5,6,7,8-tetrahydropterin + Acetaldehyde + Triphosphate (R09959, EC 4.1.2.50). Catalysed by 6-pyruvoyltetrahydropterin/6-carboxytetrahydropterin synthase: IY72_09415.
6) 6-Carboxy-5,6,7,8-tetrahydropterin <=> 7-Carboxy-7-carbaguanine. 6-Carboxy-5,6,7,8-tetrahydropterin <=> 7-Carboxy-7-carbaguanine + Ammonia (R10002, EC 4.3.99.3). Catalysed by 7-carboxy-7-deazaguanine synthase: IY72_09420.
7) 7-Carboxy-7-carbaguanine <=> 7-Cyano-7-carbaguanine. 2 ATP + Ammonia + 7-Carboxy-7-carbaguanine <=> 2 AMP + 2 Diphosphate + 7-Cyano-7-carbaguanine (R09978, EC 6.3.4.20). Catalysed by 7-cyano-7-deazaguanine synthase: IY72_09410.
8) 7-Cyano-7-carbaguanine <=> 7-Aminomethyl-7-carbaguanine. 7-Aminomethyl-7-carbaguanine + 2 NADP+ <=> 7-Cyano-7-carbaguanine + 2 NADPH + 2 H+ (R07605, EC 1.7.1.13). Catalysed by 7-cyano-7-deazaguanine reductase: IY72_05605.

## Shikimate pathway, phosphoenolpyruvate + erythrose-4P => chorismate (module M00022, complete in this genome)
1) Phosphoenolpyruvate + D-Erythrose 4-phosphate <=> 2-Dehydro-3-deoxy-D-arabino-heptonate 7-phosphate. Phosphoenolpyruvate + D-Erythrose 4-phosphate + H2O <=> 2-Dehydro-3-deoxy-D-arabino-heptonate 7-phosphate + Orthophosphate (R01826, EC 2.5.1.54). Catalysed by 3-deoxy-7-phosphoheptulonate synthase: IY72_04770.
2) 2-Dehydro-3-deoxy-D-arabino-heptonate 7-phosphate <=> 3-Dehydroquinate. 2-Dehydro-3-deoxy-D-arabino-heptonate 7-phosphate <=> 3-Dehydroquinate + Orthophosphate (R03083, EC 4.2.3.4). Catalysed by 3-dehydroquinate synthase: IY72_09985.
3) 3-Dehydroquinate <=> 3-Dehydroshikimate. 3-Dehydroquinate <=> 3-Dehydroshikimate + H2O (R03084, EC 4.2.1.10). Catalysed by 3-dehydroquinate dehydratase II: IY72_04260, IY72_12080.
4) 3-Dehydroshikimate <=> Shikimate. Shikimate + NADP+ <=> 3-Dehydroshikimate + NADPH + H+ (R02413, EC 1.1.1.25). Catalysed by shikimate dehydrogenase: IY72_10185.
5) Shikimate <=> Shikimate 3-phosphate. ATP + Shikimate <=> ADP + Shikimate 3-phosphate (R02412, EC 2.7.1.71). Catalysed by shikimate kinase: IY72_09990.
6) Shikimate 3-phosphate <=> 5-O-(1-Carboxyvinyl)-3-phosphoshikimate. Phosphoenolpyruvate + Shikimate 3-phosphate <=> Orthophosphate + 5-O-(1-Carboxyvinyl)-3-phosphoshikimate (R03460, EC 2.5.1.19). Catalysed by 3-phosphoshikimate 1-carboxyvinyltransferase: IY72_10870.
7) 5-O-(1-Carboxyvinyl)-3-phosphoshikimate <=> Chorismate. 5-O-(1-Carboxyvinyl)-3-phosphoshikimate <=> Chorismate + Orthophosphate (R01714, EC 4.2.3.5). Catalysed by chorismate synthase: IY72_01915.

## UDP-MurNAc biosynthesis, Fru-6P => UDP-MurNAc (module M00995, complete in this genome)
1) D-Fructose 6-phosphate <=> D-Glucosamine 6-phosphate. L-Glutamine + D-Fructose 6-phosphate <=> L-Glutamate + D-Glucosamine 6-phosphate (R00768, EC 2.6.1.16). Catalysed by glutamine---fructose-6-phosphate transaminase (isomerizing): IY72_13520, IY72_15495.
2) D-Glucosamine 6-phosphate <=> alpha-D-Glucosamine 1-phosphate. alpha-D-Glucosamine 1-phosphate <=> D-Glucosamine 6-phosphate (R02060, EC 5.4.2.10). Catalysed by phosphoglucosamine mutase: glmM (IY72_08105).
3) alpha-D-Glucosamine 1-phosphate <=> N-Acetyl-alpha-D-glucosamine 1-phosphate. Acetyl-CoA + alpha-D-Glucosamine 1-phosphate <=> CoA + N-Acetyl-alpha-D-glucosamine 1-phosphate (R05332, EC 2.3.1.157). Catalysed by bifunctional UDP-N-acetylglucosamine pyrophosphorylase / glucosamine-1-phosphate N-acetyltransferase: glmU (IY72_13525).
4) N-Acetyl-alpha-D-glucosamine 1-phosphate <=> UDP-N-acetyl-alpha-D-glucosamine. UTP + N-Acetyl-alpha-D-glucosamine 1-phosphate <=> Diphosphate + UDP-N-acetyl-alpha-D-glucosamine (R00416, EC 2.7.7.23). Catalysed by bifunctional UDP-N-acetylglucosamine pyrophosphorylase / glucosamine-1-phosphate N-acetyltransferase: glmU.
5) UDP-N-acetyl-alpha-D-glucosamine <=> UDP-N-acetyl-3-(1-carboxyvinyl)-D-glucosamine. Phosphoenolpyruvate + UDP-N-acetyl-alpha-D-glucosamine <=> UDP-N-acetyl-3-(1-carboxyvinyl)-D-glucosamine + Orthophosphate (R00660, EC 2.5.1.7). Catalysed by UDP-N-acetylglucosamine 1-carboxyvinyltransferase: IY72_01120.
6) UDP-N-acetyl-3-(1-carboxyvinyl)-D-glucosamine <=> UDP-N-acetylmuramate. UDP-N-acetylmuramate + NAD+ <=> UDP-N-acetyl-3-(1-carboxyvinyl)-D-glucosamine + NADH + H+ (R03191, EC 1.3.1.98). Catalysed by UDP-N-acetylmuramate dehydrogenase: IY72_06785. Alternatively: UDP-N-acetylmuramate + NADP+ <=> UDP-N-acetyl-3-(1-carboxyvinyl)-D-glucosamine + NADPH + H+ (R03192, EC 1.3.1.98). Catalysed by UDP-N-acetylmuramate dehydrogenase: IY72_06785.

## Tryptophan biosynthesis, chorismate => tryptophan (module M00023, complete in this genome)
1) Chorismate <=> Anthranilate. Chorismate + Ammonia <=> Anthranilate + Pyruvate + H2O (R00985, EC 4.1.3.27). Catalysed by anthranilate synthase: IY72_07435, IY72_16295. Alternatively: Chorismate + L-Glutamine <=> Anthranilate + Pyruvate + L-Glutamate (R00986, EC 4.1.3.27). Catalysed by anthranilate synthase: IY72_07435, IY72_16295.
2) Anthranilate <=> N-(5-Phospho-D-ribosyl)anthranilate. N-(5-Phospho-D-ribosyl)anthranilate + Diphosphate <=> Anthranilate + 5-Phospho-alpha-D-ribose 1-diphosphate (R01073, EC 2.4.2.18). Catalysed by anthranilate phosphoribosyltransferase: IY72_05405.
3) N-(5-Phospho-D-ribosyl)anthranilate <=> 1-(2-Carboxyphenylamino)-1-deoxy-D-ribulose 5-phosphate (R03509, EC 5.3.1.24). Catalysed by phosphoribosylanthranilate isomerase: IY72_10380.
4) 1-(2-Carboxyphenylamino)-1-deoxy-D-ribulose 5-phosphate <=> Indoleglycerol phosphate. 1-(2-Carboxyphenylamino)-1-deoxy-D-ribulose 5-phosphate <=> Indoleglycerol phosphate + CO2 + H2O (R03508, EC 4.1.1.48). Catalysed by indole-3-glycerol phosphate synthase: IY72_05410.
5) Indoleglycerol phosphate <=> L-Tryptophan. L-Serine + Indoleglycerol phosphate <=> L-Tryptophan + D-Glyceraldehyde 3-phosphate + H2O (R02722, EC 4.2.1.20). Catalysed by tryptophan synthase alpha chain: trpA (IY72_10365); tryptophan synthase beta chain: IY72_10375.

## Pyrimidine degradation, uracil => beta-alanine, thymine => 3-aminoisobutanoate (module M00046, complete in this genome)
1) Uracil <=> 5,6-Dihydrouracil. 5,6-Dihydrouracil + NAD+ <=> Uracil + NADH + H+ (R00977, EC 1.3.1.1). Catalysed by dihydropyrimidine dehydrogenase (NAD+) subunit PreT: IY72_01250; dihydropyrimidine dehydrogenase (NAD+) subunit PreA: IY72_01245.
2) 5,6-Dihydrouracil <=> 3-Ureidopropionate. 5,6-Dihydrouracil + H2O <=> 3-Ureidopropionate (R02269, EC 3.5.2.2). Catalysed by dihydropyrimidinase: IY72_01225.
3) 3-Ureidopropionate <=> beta-Alanine. 3-Ureidopropionate + H2O <=> beta-Alanine + CO2 + Ammonia (R00905, EC 3.5.1.6). Catalysed by beta-ureidopropionase / N-carbamoyl-L-amino-acid hydrolase: IY72_01230.
4) New starting compound: Thymine <=> (R)-5,6-Dihydrothymine. (R)-5,6-Dihydrothymine + NAD+ <=> Thymine + NADH + H+ (R11026, EC 1.3.1.1). Catalysed by dihydropyrimidine dehydrogenase (NAD+) subunit PreT: IY72_01250; dihydropyrimidine dehydrogenase (NAD+) subunit PreA: IY72_01245.
5) (R)-5,6-Dihydrothymine <=> (R)-3-Ureidoisobutyrate. (R)-5,6-Dihydrothymine + H2O <=> (R)-3-Ureidoisobutyrate (R03055, EC 3.5.2.2). Catalysed by dihydropyrimidinase: IY72_01225.
6) (R)-3-Ureidoisobutyrate <=> (R)-3-Amino-2-methylpropanoate. (R)-3-Ureidoisobutyrate + H2O <=> (R)-3-Amino-2-methylpropanoate + CO2 + Ammonia (R04666, EC 3.5.1.6). Catalysed by beta-ureidopropionase / N-carbamoyl-L-amino-acid hydrolase: IY72_01230.

## Threonine biosynthesis, aspartate => homoserine => threonine (module M00018, complete in this genome)
1) L-Aspartate <=> 4-Phospho-L-aspartate. Reaction R00480 (IY72_08930), as in step 1 of module M00016.
2) 4-Phospho-L-aspartate <=> L-Aspartate 4-semialdehyde. Reaction R02291 (IY72_15370), as in step 2 of module M00016.
3) L-Aspartate 4-semialdehyde <=> L-Homoserine. L-Homoserine + NAD+ <=> L-Aspartate 4-semialdehyde + NADH + H+ (R01773, EC 1.1.1.3). Catalysed by homoserine dehydrogenase: IY72_06045. Alternatively: L-Homoserine + NADP+ <=> L-Aspartate 4-semialdehyde + NADPH + H+ (R01775, EC 1.1.1.3). Catalysed by homoserine dehydrogenase: IY72_06045.
4) L-Homoserine <=> O-Phospho-L-homoserine. ATP + L-Homoserine <=> ADP + O-Phospho-L-homoserine (R01771, EC 2.7.1.39). Catalysed by homoserine kinase type II: IY72_02155.
5) O-Phospho-L-homoserine <=> L-Threonine. O-Phospho-L-homoserine + H2O <=> L-Threonine + Orthophosphate (R01466, EC 4.2.3.1). Catalysed by threonine synthase: IY72_02195.

## Pyrimidine deoxyribonucleotide biosynthesis, UDP => dTTP (module M00938, complete in this genome)
1) UDP <=> dUDP. Reaction R02018 (IY72_04915, IY72_12210, IY72_12215), as in step 7 of module M00053.
2) dUDP <=> dUTP. Reaction R02331 (ndk), as in step 8 of module M00053.
3) dUTP <=> dUMP. dUTP + H2O <=> dUMP + Diphosphate (R02100, EC 3.6.1.23). Catalysed by dUTP diphosphatase: IY72_08030.
4) dUMP <=> dTMP. dUMP + 5,10-Methylenetetrahydrofolate <=> Dihydrofolate + dTMP (R02101, EC 2.1.1.45). Catalysed by thymidylate synthase: IY72_06645.
5) dTMP <=> dTDP. ATP + dTMP <=> ADP + dTDP (R02094, EC 2.7.4.9). Catalysed by dTMP kinase: IY72_04675.
6) dTDP <=> dTTP. ATP + dTDP <=> ADP + dTTP (R02093, EC 2.7.4.6). Catalysed by nucleoside-diphosphate kinase: ndk.

## Adenine ribonucleotide degradation, AMP => Urate (module M00958, complete in this genome)
1) AMP <=> IMP. Reaction R00181. No gene is listed for this step.
2) IMP <=> Inosine. IMP + H2O <=> Inosine + Orthophosphate (R01126, EC 3.1.3.5). Catalysed by 5'/3'-nucleotidase: IY72_04145.
3) From the substrate of step 1: AMP <=> Adenosine. AMP + H2O <=> Adenosine + Orthophosphate (R00183, EC 3.1.3.5). Catalysed by 5'/3'-nucleotidase: IY72_04145.
4) Adenosine <=> Inosine. Adenosine + H2O <=> Inosine + Ammonia (R01560, EC 3.5.4.4). Catalysed by purine-nucleoside/S-methyl-5'-thioadenosine phosphorylase / adenosine deaminase: IY72_07250.
5) Inosine <=> Hypoxanthine. Inosine + Orthophosphate <=> Hypoxanthine + alpha-D-Ribose 1-phosphate (R01863, EC 2.4.2.1). Catalysed by purine-nucleoside/S-methyl-5'-thioadenosine phosphorylase / adenosine deaminase: IY72_07250.
6) Hypoxanthine <=> Xanthine. Hypoxanthine + NAD+ + H2O <=> Xanthine + NADH + H+ (R01768, EC 1.17.1.4). Catalysed by xanthine dehydrogenase small subunit: IY72_01560; xanthine dehydrogenase large subunit: IY72_01565.
7) Xanthine <=> Urate. Xanthine + NAD+ + H2O <=> Urate + NADH + H+ (R02103, EC 1.17.1.4). Catalysed by xanthine dehydrogenase small subunit: IY72_01560; xanthine dehydrogenase large subunit: IY72_01565.

## Ornithine biosynthesis, glutamate => ornithine (module M00028, complete in this genome)
1) L-Glutamate <=> N-Acetyl-L-glutamate. Acetyl-CoA + L-Glutamate <=> CoA + N-Acetyl-L-glutamate (R00259, EC 2.3.1.1). Catalysed by glutamate N-acetyltransferase / amino-acid N-acetyltransferase: IY72_09255.
2) N-Acetyl-L-glutamate <=> N-Acetyl-L-glutamate 5-phosphate. ATP + N-Acetyl-L-glutamate <=> ADP + N-Acetyl-L-glutamate 5-phosphate (R02649, EC 2.7.2.8). Catalysed by acetylglutamate kinase: IY72_16070.
3) N-Acetyl-L-glutamate 5-phosphate <=> N-Acetyl-L-glutamate 5-semialdehyde. N-Acetyl-L-glutamate 5-semialdehyde + Orthophosphate + NADP+ <=> N-Acetyl-L-glutamate 5-phosphate + NADPH + H+ (R03443, EC 1.2.1.38). Catalysed by N-acetyl-gamma-glutamyl-phosphate reductase: IY72_03670.
4) N-Acetyl-L-glutamate 5-semialdehyde <=> N-Acetylornithine. N-Acetylornithine + 2-Oxoglutarate <=> N-Acetyl-L-glutamate 5-semialdehyde + L-Glutamate (R02283, EC 2.6.1.11). Catalysed by acetylornithine/N-succinyldiaminopimelate aminotransferase: IY72_01335.
5) N-Acetylornithine <=> L-Ornithine. N-Acetylornithine + L-Glutamate <=> L-Ornithine + N-Acetyl-L-glutamate (R02282, EC 2.3.1.35). Catalysed by glutamate N-acetyltransferase / amino-acid N-acetyltransferase: IY72_09255.

## Guanine ribonucleotide biosynthesis, IMP => GDP,GTP (module M00050, complete in this genome)
1) IMP <=> Xanthosine 5'-phosphate. IMP + NAD+ + H2O <=> Xanthosine 5'-phosphate + NADH + H+ (R01130, EC 1.1.1.205). Catalysed by IMP dehydrogenase: IY72_12360.
2) Xanthosine 5'-phosphate <=> GMP. ATP + Xanthosine 5'-phosphate + Ammonia <=> AMP + Diphosphate + GMP (R01230, EC 6.3.5.2). Catalysed by GMP synthase (glutamine-hydrolysing): guaA (IY72_12405). Alternatively: ATP + Xanthosine 5'-phosphate + L-Glutamine + H2O <=> AMP + Diphosphate + GMP + L-Glutamate (R01231, EC 6.3.5.2). Catalysed by GMP synthase (glutamine-hydrolysing): guaA.
3) GMP <=> GDP. ATP + GMP <=> ADP + GDP (R00332, EC 2.7.4.8). Catalysed by guanylate kinase: IY72_02095.
4) GDP <=> GTP. ATP + GDP <=> ADP + GTP (R00330, EC 2.7.4.6). Catalysed by nucleoside-diphosphate kinase: ndk.

## Pyrimidine ribonucleotide biosynthesis, UMP => UDP/UTP,CDP/CTP (module M00052, complete in this genome)
1) UMP <=> UDP. ATP + UMP <=> ADP + UDP (R00158, EC 2.7.4.22). Catalysed by uridylate kinase: pyrH (IY72_05495).
2) UDP <=> UTP. ATP + UDP <=> ADP + UTP (R00156, EC 2.7.4.6). Catalysed by nucleoside-diphosphate kinase: ndk.
3) UTP <=> CTP. ATP + UTP + Ammonia <=> ADP + Orthophosphate + CTP (R00571, EC 6.3.4.2). Catalysed by CTP synthase: IY72_05380. Alternatively: ATP + UTP + L-Glutamine + H2O <=> ADP + Orthophosphate + CTP + L-Glutamate (R00573, EC 6.3.4.2). Catalysed by CTP synthase: IY72_05380.
4) CTP <=> CDP. ATP + CDP <=> ADP + CTP (R00570, EC 2.7.4.6). Catalysed by nucleoside-diphosphate kinase: ndk.

## Glucuronate degradation, glucuronate => pyruvate + glyceraldehyde-3P (module M00061, complete in this genome)
1) D-Glucuronate <=> D-Fructuronate (R01482, EC 5.3.1.12). Catalysed by glucuronate isomerase: IY72_15030.
2) D-Fructuronate <=> D-Mannonate. D-Mannonate + NAD+ <=> D-Fructuronate + NADH + H+ (R02454, EC 1.1.1.57). Catalysed by fructuronate reductase: IY72_15020.
3) D-Mannonate <=> 2-Dehydro-3-deoxy-D-gluconate. D-Mannonate <=> 2-Dehydro-3-deoxy-D-gluconate + H2O (R05606, EC 4.2.1.8). Catalysed by mannonate dehydratase: IY72_15040.
4) 2-Dehydro-3-deoxy-D-gluconate <=> 2-Dehydro-3-deoxy-6-phospho-D-gluconate. ATP + 2-Dehydro-3-deoxy-D-gluconate <=> ADP + 2-Dehydro-3-deoxy-6-phospho-D-gluconate (R01541, EC 2.7.1.45). Catalysed by 2-dehydro-3-deoxygluconokinase: IY72_04010.
5) 2-Dehydro-3-deoxy-6-phospho-D-gluconate <=> Pyruvate + D-Glyceraldehyde 3-phosphate. 2-Dehydro-3-deoxy-6-phospho-D-gluconate <=> D-Glyceraldehyde 3-phosphate + Pyruvate (R05605, EC 4.1.2.14). Catalysed by 2-dehydro-3-deoxyphosphogluconate aldolase / (4S)-4-hydroxy-2-oxoglutarate aldolase: IY72_11065.

## Histidine degradation, histidine => N-formiminoglutamate => glutamate (module M00045, complete in this genome)
1) L-Histidine <=> Urocanate. L-Histidine <=> Urocanate + Ammonia (R01168, EC 4.3.1.3). Catalysed by histidine ammonia-lyase: IY72_15590.
2) Urocanate <=> 4-Imidazolone-5-propanoate. 4-Imidazolone-5-propanoate <=> Urocanate + H2O (R02914, EC 4.2.1.49). Catalysed by urocanate hydratase: IY72_15600.
3) 4-Imidazolone-5-propanoate <=> N-Formimino-L-glutamate. 4-Imidazolone-5-propanoate + H2O <=> N-Formimino-L-glutamate (R02288, EC 3.5.2.7). Catalysed by imidazolonepropionase: IY72_15585.
4) N-Formimino-L-glutamate <=> N-Formyl-L-glutamate. N-Formimino-L-glutamate + H2O <=> N-Formyl-L-glutamate + Ammonia (R02286, EC 3.5.3.13). Catalysed by formimidoylglutamate deiminase: IY72_15575.
5) N-Formyl-L-glutamate <=> L-Glutamate. N-Formyl-L-glutamate + H2O <=> Formate + L-Glutamate (R00525, EC 3.5.1.68). Catalysed by N-formylglutamate deformylase: IY72_15595.

## Coenzyme A biosynthesis, pantothenate => CoA (module M00120, complete in this genome)
1) Pantothenate <=> D-4'-Phosphopantothenate. ATP + Pantothenate <=> ADP + D-4'-Phosphopantothenate (R03018, EC 2.7.1.33). Catalysed by type I pantothenate kinase: IY72_10280.
2) D-4'-Phosphopantothenate <=> (R)-4'-Phosphopantothenoyl-L-cysteine. CTP + D-4'-Phosphopantothenate + L-Cysteine <=> CMP + Diphosphate + (R)-4'-Phosphopantothenoyl-L-cysteine (R04231, EC 6.3.2.5). Catalysed by phosphopantothenoylcysteine decarboxylase / phosphopantothenate---cysteine ligase: IY72_16255.
3) (R)-4'-Phosphopantothenoyl-L-cysteine <=> Pantetheine 4'-phosphate. (R)-4'-Phosphopantothenoyl-L-cysteine <=> Pantetheine 4'-phosphate + CO2 (R03269, EC 4.1.1.36). Catalysed by phosphopantothenoylcysteine decarboxylase / phosphopantothenate---cysteine ligase: IY72_16255.
4) Pantetheine 4'-phosphate <=> Dephospho-CoA. ATP + Pantetheine 4'-phosphate <=> Diphosphate + Dephospho-CoA (R03035, EC 2.7.7.3). Catalysed by pantetheine-phosphate adenylyltransferase: IY72_05205.
5) Dephospho-CoA <=> CoA. ATP + Dephospho-CoA <=> ADP + CoA (R00130, EC 2.7.1.24). Catalysed by dephospho-CoA kinase: IY72_10190.

## Biotin biosynthesis, pimeloyl-ACP/CoA => biotin (module M00123, complete in this genome)
1) Pimeloyl-[acyl-carrier protein] <=> 8-Amino-7-oxononanoate. Pimeloyl-[acyl-carrier protein] + L-Alanine <=> 8-Amino-7-oxononanoate + Acyl-carrier protein + CO2 (R10124, EC 2.3.1.47). Catalysed by 8-amino-7-oxononanoate synthase: IY72_13075.
2) New starting compound: Pimeloyl-CoA <=> 8-Amino-7-oxononanoate. Pimeloyl-CoA + L-Alanine <=> 8-Amino-7-oxononanoate + CoA + CO2 (R03210, EC 2.3.1.47). Catalysed by 8-amino-7-oxononanoate synthase: IY72_13075.
3) 8-Amino-7-oxononanoate <=> 7,8-Diaminononanoate. S-Adenosyl-L-methionine + 8-Amino-7-oxononanoate <=> S-Adenosyl-4-methylthio-2-oxobutanoate + 7,8-Diaminononanoate (R03231, EC 2.6.1.62). Catalysed by adenosylmethionine---8-amino-7-oxononanoate aminotransferase: IY72_13065.
4) 7,8-Diaminononanoate <=> Dethiobiotin. ATP + 7,8-Diaminononanoate + CO2 <=> ADP + Orthophosphate + Dethiobiotin (R03182, EC 6.3.3.3). Catalysed by dethiobiotin synthetase: IY72_13070.
5) Dethiobiotin <=> Biotin. Dethiobiotin + Sulfur donor + 2 S-Adenosyl-L-methionine + 2 e- + 2 H+ <=> Biotin + 2 L-Methionine + 2 5'-Deoxyadenosine (R01078, EC 2.8.1.6). Catalysed by biotin synthase: IY72_13080.

## Molybdenum cofactor biosynthesis, GTP => molybdenum cofactor (module M00880, complete in this genome)
1) GTP <=> (8S)-3',8-Cyclo-7,8-dihydroguanosine 5'-triphosphate. GTP + S-Adenosyl-L-methionine + Reduced acceptor <=> (8S)-3',8-Cyclo-7,8-dihydroguanosine 5'-triphosphate + 5'-Deoxyadenosine + L-Methionine + Acceptor (R09394, EC 4.1.99.22). Catalysed by GTP 3',8-cyclase: IY72_04490.
2) (8S)-3',8-Cyclo-7,8-dihydroguanosine 5'-triphosphate <=> Precursor Z. (8S)-3',8-Cyclo-7,8-dihydroguanosine 5'-triphosphate + H2O <=> Precursor Z + Diphosphate (R11372, EC 4.6.1.17). Catalysed by cyclic pyranopterin monophosphate synthase: moaC (IY72_05415).
3) Precursor Z <=> Molybdopterin. Precursor Z + 2 Thiocarboxy-[sulfur-carrier protein] <=> Molybdopterin + 2 Sulfur-carrier protein (R09395, EC 2.8.1.12). Catalysed by molybdopterin synthase catalytic subunit: IY72_03240.
4) Molybdopterin <=> Adenylated molybdopterin. ATP + Molybdopterin <=> Diphosphate + Adenylated molybdopterin (R09726, EC 2.7.7.75). Catalysed by molybdopterin adenylyltransferase: IY72_13090.
5) Adenylated molybdopterin <=> Molybdoenzyme molybdenum cofactor. Adenylated molybdopterin + Molybdate <=> Molybdoenzyme molybdenum cofactor + AMP + H2O (R09735, EC 2.10.1.1). Catalysed by molybdopterin molybdotransferase: IY72_05420.

## GDP-D-Rha4N biosynthesis, Fru-6P => GDP-D-Rha4N (module M01006, complete in this genome)
1) D-Fructose 6-phosphate <=> D-Mannose 6-phosphate. D-Mannose 6-phosphate <=> D-Fructose 6-phosphate (R00772, EC 5.3.1.8). Catalysed by mannose-1-phosphate guanylyltransferase / mannose-6-phosphate isomerase: cpsB (IY72_12340).
2) D-Mannose 6-phosphate <=> D-Mannose 1-phosphate (R01818, EC 5.4.2.8). Catalysed by phosphomannomutase: IY72_02485, IY72_12345.
3) D-Mannose 1-phosphate <=> GDP-mannose. GTP + D-Mannose 1-phosphate <=> Diphosphate + GDP-mannose (R00885, EC 2.7.7.13). Catalysed by mannose-1-phosphate guanylyltransferase: cpsB (IY72_02490); mannose-1-phosphate guanylyltransferase / mannose-6-phosphate isomerase: cpsB.
4) GDP-mannose <=> GDP-4-dehydro-6-deoxy-D-mannose. GDP-mannose <=> GDP-4-dehydro-6-deoxy-D-mannose + H2O (R00888, EC 4.2.1.47). Catalysed by GDPmannose 4,6-dehydratase: IY72_02385, IY72_12710.
5) GDP-4-dehydro-6-deoxy-D-mannose <=> GDP-4-amino-4,6-dideoxy-alpha-D-mannose. GDP-4-amino-4,6-dideoxy-alpha-D-mannose + 2-Oxoglutarate <=> GDP-4-dehydro-6-deoxy-D-mannose + L-Glutamate (R10460, EC 2.6.1.102). Catalysed by perosamine synthetase: IY72_02380.

## Adenine ribonucleotide biosynthesis, IMP => ADP,ATP (module M00049, complete in this genome)
1) IMP <=> N6-(1,2-Dicarboxyethyl)-AMP. GTP + IMP + L-Aspartate <=> GDP + Orthophosphate + N6-(1,2-Dicarboxyethyl)-AMP (R01135, EC 6.3.4.4). Catalysed by adenylosuccinate synthase: IY72_08070.
2) N6-(1,2-Dicarboxyethyl)-AMP <=> AMP. N6-(1,2-Dicarboxyethyl)-AMP <=> Fumarate + AMP (R01083, EC 4.3.2.2). Catalysed by adenylosuccinate lyase: IY72_03965.
3) AMP <=> ADP. ATP + AMP <=> 2 ADP (R00127, EC 2.7.4.3). Catalysed by adenylate kinase: IY72_03375, IY72_05755.
4) ADP <=> ATP. ATP + NDP <=> ADP + Nucleoside triphosphate (R00331, EC 2.7.4.6). Catalysed by nucleoside-diphosphate kinase: ndk.

## Assimilatory sulfate reduction, sulfate => H2S (module M00176, complete in this genome)
1) Sulfate <=> Adenylyl sulfate. ATP + Sulfate <=> Diphosphate + Adenylyl sulfate (R00529, EC 2.7.7.4). Catalysed by bifunctional enzyme CysN/CysC: IY72_00805; sulfate adenylyltransferase subunit 2: IY72_00800.
2) Adenylyl sulfate <=> 3'-Phosphoadenylyl sulfate. ATP + Adenylyl sulfate <=> ADP + 3'-Phosphoadenylyl sulfate (R00509, EC 2.7.1.25). Catalysed by bifunctional enzyme CysN/CysC: IY72_00805.
3) 3'-Phosphoadenylyl sulfate <=> Sulfite. Thioredoxin + 3'-Phosphoadenylyl sulfate <=> Thioredoxin disulfide + Sulfite + Adenosine 3',5'-bisphosphate (R02021, EC 1.8.4.8). Catalysed by phosphoadenosine phosphosulfate reductase: IY72_00755.
4) Sulfite <=> Hydrogen sulfide. Hydrogen sulfide + 3 NADP+ + 3 H2O <=> Sulfite + 3 NADPH + 3 H+ (R00858, EC 1.8.1.2). Catalysed by sulfite reductase (NADPH) flavoprotein alpha-component: IY72_11780; sulfite reductase (NADPH) hemoprotein beta-component: IY72_00750.

## Glycine cleavage system (module M00621, complete in this genome)
1) Glycine + Lipoylprotein <=> [Protein]-S8-aminomethyldihydrolipoyllysine + CO2 (R03425, EC 1.4.4.2). Catalysed by glycine cleavage system P protein (glycine dehydrogenase): IY72_14600.
2) [Protein]-S8-aminomethyldihydrolipoyllysine + Tetrahydrofolate <=> Dihydrolipoylprotein + 5,10-Methylenetetrahydrofolate + Ammonia (R04125, EC 2.1.2.10). Catalysed by glycine cleavage system T protein (aminomethyltransferase): IY72_14610.
3) Dihydrolipoylprotein <=> Lipoylprotein. Dihydrolipoylprotein + NAD+ <=> Lipoylprotein + NADH + H+ (R03815, EC 1.8.1.4). Catalysed by dihydrolipoyl dehydrogenase: IY72_05340, IY72_09155, IY72_13225.
4) From the substrate of step 2: Glycine + Tetrahydrofolate <=> Ammonia + 5,10-Methylenetetrahydrofolate. Glycine + Tetrahydrofolate + NAD+ <=> 5,10-Methylenetetrahydrofolate + Ammonia + CO2 + NADH + H+ (R01221, EC 1.4.1.27). Catalysed by glycine cleavage system P protein (glycine dehydrogenase): IY72_14600; dihydrolipoyl dehydrogenase: IY72_05340, IY72_09155, IY72_13225; glycine cleavage system T protein (aminomethyltransferase): IY72_14610; glycine cleavage system H protein: IY72_14605.

## Leucine biosynthesis, 2-oxoisovalerate => 2-oxoisocaproate (module M00432, complete in this genome)
1) 3-Methyl-2-oxobutanoic acid + Acetyl-CoA <=> alpha-Isopropylmalate. alpha-Isopropylmalate + CoA <=> Acetyl-CoA + 3-Methyl-2-oxobutanoic acid + H2O (R01213, EC 2.3.3.13). Catalysed by 2-isopropylmalate synthase: IY72_03160, IY72_07425.
2) alpha-Isopropylmalate => (2R,3S)-3-Isopropylmalate. alpha-Isopropylmalate <=> 2-Isopropylmaleate + H2O (R03968, EC 4.2.1.33). Catalysed by 3-isopropylmalate/(R)-2-methylmalate dehydratase large subunit: IY72_09090; 3-isopropylmalate/(R)-2-methylmalate dehydratase small subunit: IY72_15350. Then: (2R,3S)-3-Isopropylmalate <=> 2-Isopropylmaleate + H2O (R04001, EC 4.2.1.33). Catalysed by 3-isopropylmalate/(R)-2-methylmalate dehydratase large subunit: IY72_09090; 3-isopropylmalate/(R)-2-methylmalate dehydratase small subunit: IY72_15350.
3) (2R,3S)-3-Isopropylmalate <=> 4-Methyl-2-oxopentanoate. (2R,3S)-3-Isopropylmalate + NAD+ <=> (2S)-2-Isopropyl-3-oxosuccinate + NADH + H+ (R04426, EC 1.1.1.85). Catalysed by 3-isopropylmalate dehydrogenase: IY72_15390. Then: 4-Methyl-2-oxopentanoate + CO2 <=> (2S)-2-Isopropyl-3-oxosuccinate (R01652). Non-enzymatic.

## Fatty acid biosynthesis, initiation (module M00082, complete in this genome)
1) Acetyl-CoA <=> Malonyl-CoA. ATP + Acetyl-CoA + HCO3- <=> ADP + Orthophosphate + Malonyl-CoA (R00742, EC 6.4.1.2). Catalysed by acetyl-CoA carboxylase, biotin carboxylase subunit: IY72_04250, IY72_12090; acetyl-CoA carboxylase carboxyl transferase subunit alpha: IY72_10005; acetyl-CoA carboxylase carboxyl transferase subunit beta: IY72_10360; acetyl-CoA carboxylase biotin carboxyl carrier protein: IY72_04255, IY72_12085.
2) Malonyl-CoA <=> Malonyl-[acyl-carrier protein]. Malonyl-CoA + Acyl-carrier protein <=> CoA + Malonyl-[acyl-carrier protein] (R01626, EC 2.3.1.39). Catalysed by [acyl-carrier-protein] S-malonyltransferase: IY72_02060.
3) From the substrate of step 1: Acetyl-CoA <=> Acetyl-[acyl-carrier protein]. Reaction R01624. No gene is listed for this step.
4) Acetyl-[acyl-carrier protein] + Malonyl-[acyl-carrier protein] <=> Acetoacetyl-[acp]. Reaction R04355 (IY72_10675, IY72_02075, IY72_03985, IY72_03990), as in step 1 of module M00083.
  Alternative to steps 3-4: Acetyl-CoA + Malonyl-[acyl-carrier protein] <=> Acetoacetyl-[acp]. Acetyl-CoA + Malonyl-[acyl-carrier protein] <=> Acetoacetyl-[acp] + CoA + CO2 (R10707, EC 2.3.1.180). Catalysed by 3-oxoacyl-[acyl-carrier-protein] synthase III: IY72_03615, IY72_13060.

## Lipoic acid biosynthesis, plants and bacteria, octanoyl-ACP => dihydrolipoyl-E2/H (module M00881, complete in this genome)
1) Octanoyl-[acp] <=> [Lipoyl-carrier protein E2]-N6-octanoyl-L-lysine. Octanoyl-[acp] + Lipoyl-carrier protein E2 <=> [Lipoyl-carrier protein E2]-N6-octanoyl-L-lysine + Acyl-carrier protein (R12427, EC 2.3.1.181). Catalysed by lipoyl(octanoyl) transferase: IY72_13560.
2) [Lipoyl-carrier protein E2]-N6-octanoyl-L-lysine <=> Enzyme N6-(dihydrolipoyl)lysine. [Lipoyl-carrier protein E2]-N6-octanoyl-L-lysine + [Fe-S] cluster scaffold protein carrying a [4Fe-4S]2+ cluster + 2 S-Adenosyl-L-methionine + 2 Reduced [2Fe-2S] ferredoxin + 8 H+ <=> Enzyme N6-(dihydrolipoyl)lysine + [Fe-S] cluster scaffold protein + 2 Hydrogen sulfide + 4 Fe2+ + 2 L-Methionine + 2 5'-Deoxyadenosine + 2 Oxidized [2Fe-2S] ferredoxin (R12423, EC 2.8.1.8). Catalysed by lipoyl synthase: IY72_05330.
3) From the substrate of step 1: Octanoyl-[acp] <=> [Glycine cleavage system H]-N6-octanoyl-L-lysine. Octanoyl-[acp] + Glycine cleavage system H <=> [Glycine cleavage system H]-N6-octanoyl-L-lysine + Acyl-carrier protein (R12428, EC 2.3.1.181). Catalysed by lipoyl(octanoyl) transferase: IY72_13560.
4) [Glycine cleavage system H]-N6-octanoyl-L-lysine <=> Dihydrolipoylprotein. [Glycine cleavage system H]-N6-octanoyl-L-lysine + [Fe-S] cluster scaffold protein carrying a [4Fe-4S]2+ cluster + 2 S-Adenosyl-L-methionine + 2 Reduced [2Fe-2S] ferredoxin + 8 H+ <=> Dihydrolipoylprotein + [Fe-S] cluster scaffold protein + 2 Hydrogen sulfide + 4 Fe2+ + 2 L-Methionine + 2 5'-Deoxyadenosine + 2 Oxidized [2Fe-2S] ferredoxin (R12424, EC 2.8.1.8). Catalysed by lipoyl synthase: IY72_05330.

## Guanine ribonucleotide degradation, GMP => Urate (module M00959, complete in this genome)
1) GMP <=> Guanosine. GMP + H2O <=> Guanosine + Orthophosphate (R01227, EC 3.1.3.5). Catalysed by 5'/3'-nucleotidase: IY72_04145.
2) Guanosine <=> Guanine. Guanosine + Orthophosphate <=> Guanine + alpha-D-Ribose 1-phosphate (R02147, EC 2.4.2.1). Catalysed by purine-nucleoside/S-methyl-5'-thioadenosine phosphorylase / adenosine deaminase: IY72_07250.
3) Guanine <=> Xanthine. Guanine + H2O <=> Xanthine + Ammonia (R01676, EC 3.5.4.3). Catalysed by guanine deaminase: IY72_01585.
4) Xanthine <=> Urate. Reaction R02103 (IY72_01560, IY72_01565), as in step 7 of module M00958.

## Serine biosynthesis, glycerate-3P => serine (module M00020, complete in this genome)
1) 3-Phospho-D-glycerate <=> 3-Phosphonooxypyruvate. 3-Phospho-D-glycerate + NAD+ <=> 3-Phosphonooxypyruvate + NADH + H+ (R01513, EC 1.1.1.95). Catalysed by D-3-phosphoglycerate dehydrogenase / 2-oxoglutarate reductase: IY72_08080, IY72_12890.
2) 3-Phosphonooxypyruvate <=> O-Phospho-L-serine. O-Phospho-L-serine + 2-Oxoglutarate <=> 3-Phosphonooxypyruvate + L-Glutamate (R04173, EC 2.6.1.52). Catalysed by phosphoserine aminotransferase: IY72_08090.
3) O-Phospho-L-serine <=> L-Serine. O-Phospho-L-serine + H2O <=> L-Serine + Orthophosphate (R00582, EC 3.1.3.3). Catalysed by phosphoserine phosphatase: IY72_06610.

## Proline biosynthesis, glutamate => proline (module M00015, complete in this genome)
1) L-Glutamate <=> L-Glutamyl 5-phosphate. ATP + L-Glutamate <=> ADP + L-Glutamyl 5-phosphate (R00239, EC 2.7.2.11). Catalysed by glutamate 5-kinase: IY72_08810, IY72_14455.
2) L-Glutamyl 5-phosphate <=> L-Glutamate 5-semialdehyde. L-Glutamate 5-semialdehyde + Orthophosphate + NADP+ <=> L-Glutamyl 5-phosphate + NADPH + H+ (R03313, EC 1.2.1.41). Catalysed by glutamate-5-semialdehyde dehydrogenase: proA (IY72_08805), proA (IY72_14450).
3) L-Glutamate 5-semialdehyde <=> (S)-1-Pyrroline-5-carboxylate. L-Glutamate 5-semialdehyde <=> (S)-1-Pyrroline-5-carboxylate + H2O (R03314). Non-enzymatic.
4) (S)-1-Pyrroline-5-carboxylate <=> L-Proline. L-Proline + NADP+ <=> (S)-1-Pyrroline-5-carboxylate + NADPH + H+ (R01251, EC 1.5.1.2). Catalysed by pyrroline-5-carboxylate reductase: IY72_14870.

## UDP-Glc biosynthesis, Glc => UDP-Glc (module M00549, complete in this genome)
1) alpha-D-Glucose <=> alpha-D-Glucose 6-phosphate. ATP + alpha-D-Glucose <=> ADP + alpha-D-Glucose 6-phosphate (R01786, EC 2.7.1.2). Catalysed by glucokinase: IY72_16175.
2) alpha-D-Glucose 6-phosphate <=> D-Glucose 1-phosphate. D-Glucose 1-phosphate <=> alpha-D-Glucose 6-phosphate (R00959, EC 5.4.2.2). Catalysed by phosphoglucomutase: IY72_00160.
3) D-Glucose 1-phosphate <=> UDP-glucose. UTP + D-Glucose 1-phosphate <=> Diphosphate + UDP-glucose (R00289, EC 2.7.7.9). Catalysed by UTP--glucose-1-phosphate uridylyltransferase: IY72_11000.

## Betaine biosynthesis, choline => betaine (module M00555, complete in this genome)
1) Choline <=> Betaine aldehyde. Choline + Acceptor <=> Betaine aldehyde + Reduced acceptor (R01025, EC 1.1.99.1). Catalysed by choline dehydrogenase: IY72_02555.
2) Betaine aldehyde <=> Betaine. Betaine aldehyde + NAD+ + H2O <=> Betaine + NADH + 2 H+ (R02565, EC 1.2.1.8). Catalysed by betaine-aldehyde dehydrogenase: IY72_02550. Alternatively: Betaine aldehyde + NADP+ + H2O <=> Betaine + NADPH + 2 H+ (R02566, EC 1.2.1.8). Catalysed by betaine-aldehyde dehydrogenase: IY72_02550.

## Phosphatidylcholine (PC) biosynthesis, PE => PC (module M00091, complete in this genome)
1) Phosphatidylethanolamine <=> Phosphatidyl-N-methylethanolamine. S-Adenosyl-L-methionine + Phosphatidylethanolamine <=> S-Adenosyl-L-homocysteine + Phosphatidyl-N-methylethanolamine (R02056, EC 2.1.1.17). Catalysed by phosphatidylethanolamine/phosphatidyl-N-methylethanolamine N-methyltransferase: IY72_10475.
2) Phosphatidyl-N-methylethanolamine <=> Phosphatidyl-N-dimethylethanolamine. S-Adenosyl-L-methionine + Phosphatidyl-N-methylethanolamine <=> S-Adenosyl-L-homocysteine + Phosphatidyl-N-dimethylethanolamine (R03424, EC 2.1.1.71). Catalysed by phosphatidylethanolamine/phosphatidyl-N-methylethanolamine N-methyltransferase: IY72_10475.
3) Phosphatidyl-N-dimethylethanolamine <=> Phosphatidylcholine. S-Adenosyl-L-methionine + Phosphatidyl-N-dimethylethanolamine <=> S-Adenosyl-L-homocysteine + Phosphatidylcholine (R01320, EC 2.1.1.71). Catalysed by phosphatidylethanolamine/phosphatidyl-N-methylethanolamine N-methyltransferase: IY72_10475.

## Phosphatidylethanolamine (PE) biosynthesis, PA => PS => PE (module M00093, complete in this genome)
1) Phosphatidate <=> CDP-diacylglycerol. CTP + Phosphatidate <=> Diphosphate + CDP-diacylglycerol (R01799, EC 2.7.7.41). Catalysed by phosphatidate cytidylyltransferase: IY72_05480.
